536232.3 (emmamglass/PATHGENN): Biosynthesis of 12-, 14- and 16-membered macrolides
Organism: Clostridium botulinum A2 str. Kyoto
16 reactions and 1 gene.
The model file names no subsystems; reactions are grouped by the subsystem or pathway that their identifiers have in BiGG, VMH, KEGG or MetaCyc, so a group may be only a fragment of its pathway.
The model names genes by KEGG entries, such as sma:SAVERM_945. These are probably homologs, not this organism's own genes.

1. rxn04359, EC 2.4.1.-
   dTDP-L-oleandrose + Avermectin A1b aglycone ⇌ Avermectin A1b monosaccharide + dTDP  (cytosol)
   Genes: sma:SAVERM_945

2. rxn04360, EC 2.4.1.-
   dTDP-L-oleandrose + Avermectin A1b monosaccharide ⇌ Avermectin A1b + dTDP  (cytosol)
   Genes: sma:SAVERM_945

3. rxn04357, EC 2.4.1.-
   Avermectin B1b aglycone + dTDP-L-oleandrose ⇌ Avermectin B1b monosaccharide + dTDP  (cytosol)
   Genes: sma:SAVERM_945

4. rxn04351, EC 2.4.1.-
   Avermectin A1a aglycone + dTDP-L-oleandrose ⇌ Avermectin A1a monosaccharide + dTDP  (cytosol)
   Genes: sma:SAVERM_945

5. rxn04347, EC 2.4.1.-
   Avermectin A2a aglycone + dTDP-L-oleandrose ⇌ Avermectin A2a monosaccharide + dTDP  (cytosol)
   Genes: sma:SAVERM_945

6. rxn04350, EC 2.4.1.-
   Avermectin B1a monosaccharide + dTDP-L-oleandrose ⇌ Avermectin B1a + dTDP  (cytosol)
   Genes: sma:SAVERM_945

7. rxn04346, EC 2.4.1.-
   Avermectin B2a monosaccharide + dTDP-L-oleandrose ⇌ Avermectin B2a + dTDP  (cytosol)
   Genes: sma:SAVERM_945

8. rxn04352, EC 2.4.1.-
   dTDP-L-oleandrose + Avermectin A1a monosaccharide ⇌ Avermectin A1a + dTDP  (cytosol)
   Genes: sma:SAVERM_945

9. rxn04354, EC 2.4.1.-
   Avermectin B2b monosaccharide + dTDP-L-oleandrose ⇌ Avermectin B2b + dTDP  (cytosol)
   Genes: sma:SAVERM_945

10. rxn04356, EC 2.4.1.-
   Avermectin A2b monosaccharide + dTDP-L-oleandrose ⇌ Avermectin A2b + dTDP  (cytosol)
   Genes: sma:SAVERM_945

11. rxn04349, EC 2.4.1.-
   Avermectin B1a aglycone + dTDP-L-oleandrose ⇌ Avermectin B1a monosaccharide + dTDP  (cytosol)
   Genes: sma:SAVERM_945

12. rxn04345, EC 2.4.1.-
   Avermectin B2a aglycone + dTDP-L-oleandrose ⇌ Avermectin B2a monosaccharide + dTDP  (cytosol)
   Genes: sma:SAVERM_945

13. rxn04358, EC 2.4.1.-
   dTDP-L-oleandrose + Avermectin B1b monosaccharide ⇌ Avermectin B1b + dTDP  (cytosol)
   Genes: sma:SAVERM_945

14. rxn04355, EC 2.4.1.-
   Avermectin A2b aglycone + dTDP-L-oleandrose ⇌ Avermectin A2b monosaccharide + dTDP  (cytosol)
   Genes: sma:SAVERM_945

15. rxn04348, EC 2.4.1.-
   dTDP-L-oleandrose + Avermectin A2a monosaccharide ⇌ Avermectin A2a + dTDP  (cytosol)
   Genes: sma:SAVERM_945

16. rxn04353, EC 2.4.1.-
   Avermectin B2b aglycone + dTDP-L-oleandrose ⇌ Avermectin B2b monosaccharide + dTDP  (cytosol)
   Genes: sma:SAVERM_945